bacc_sp_cf (Porthmeus/MeMoMe): Peptidoglycan
Organism: an organism or community that the file does not name
5 reactions.

- H2O + Bactoprenyl diphosphate → H+ + Phosphate + Undecaprenylphosphate in the cytosol. Undecaprenyl-diphosphate phosphohydrolase (EC 3.6.1.27), no gene assigned.
- Undecaprenylphosphate + UDPMurAc(oyl-L-Ala-D-gamma-Glu-L-Lys-D-Ala-D-Ala) ⇌ UMP + MurAc(oyl-L-Ala-D-gamma-Glu-L-Lys-D-Ala-D-Ala)-diphospho- undecaprenol in the cytosol. UDPMurAc(oyl-L-Ala-D-gamma-Glu-L-Lys-D-Ala-D-Ala):undecaprenyl- (EC 2.7.8.13), no gene assigned.
- H2O + Acetyl-CoA + tetrahydrodipicolinate ⇌ CoA + L-2-Acetamido-6-oxopimelate in the cytosol. Acetyl-CoA:L-2,3,4,5-tetrahydrodipicolinate N2-acetyltransferase (EC 2.3.1.89), no gene assigned.
- L-Glutamate ⇌ D-Glutamate in the cytosol. L-Glutamate racemase (EC 5.1.1.3), no gene assigned.
- L-Alanine ⇌ D-Alanine in the cytosol. L-Alanine racemase (EC 5.1.1.1), no gene assigned.